One subsystem of NM10 (wtscott31/megasphaera-mjr8396c-gem), a genome-scale metabolic model of an organism or community that the file does not name: 11 reactions and 3 genes.

1. Adenosine:phosphate alpha-D-ribosyltransferase, EC 2.4.2.1
   Phosphate + Adenosine ⇌ Ribose 1-phosphate + Adenine  (cytosol)
   Genes: APHY01000022_1_110 or APHY01000036_1_4

2. Deoxyadenosine:orthophosphate ribosyltransferase, EC 2.4.2.1
   Phosphate + Deoxyadenosine ⇌ Adenine + deoxyribose-1-phosphate  (cytosol)
   Genes: APHY01000022_1_110 or APHY01000036_1_4

3. Deoxyguanosine:orthophosphate ribosyltransferase, EC 2.4.2.2, 2.4.2.4
   Phosphate + Deoxyguanosine ⇌ deoxyribose-1-phosphate + Guanine  (cytosol)
   Genes: APHY01000022_1_110 or APHY01000035_1_12 or APHY01000036_1_4

4. guanosine:phosphate alpha-D-ribosyltransferase, EC 2.4.2.1
   Phosphate + Guanosine ⇌ Ribose 1-phosphate + Guanine  (cytosol)
   Genes: APHY01000022_1_110 or APHY01000036_1_4

5. inosine:phosphate alpha-D-ribosyltransferase, EC 2.4.2.1
   Phosphate + Inosine ⇌ Ribose 1-phosphate + HYXN  (cytosol)
   Genes: APHY01000022_1_110 or APHY01000036_1_4

6. Deoxyinosine:orthophosphate ribosyltransferase, EC 2.4.2.2, 2.4.2.4
   Phosphate + Deoxyinosine ⇌ HYXN + deoxyribose-1-phosphate  (cytosol)
   Genes: APHY01000022_1_110 or APHY01000035_1_12 or APHY01000036_1_4

7. deoxyuridine:orthophosphate 2-deoxy-D-ribosyltransferase, EC 2.4.2.2, 2.4.2.4
   Phosphate + Deoxyuridine ⇌ Uracil + deoxyribose-1-phosphate  (cytosol)
   Genes: APHY01000022_1_110 or APHY01000035_1_12 or APHY01000036_1_4

8. purine-nucleoside:phosphate ribosyltransferase, EC 2.4.2.1
   Phosphate + Nebularine ⇌ Ribose 1-phosphate + Purine  (cytosol)
   Genes: APHY01000022_1_110 or APHY01000036_1_4

9. N-Ribosylnicotinamide:orthophosphate ribosyltransferase, EC 2.4.2.1
   Phosphate + N-Ribosylnicotinamide → H+ + Ribose 1-phosphate + Nicotinamide  (cytosol)
   Genes: APHY01000022_1_110 or APHY01000036_1_4

10. Nicotinate D-ribonucleoside:orthophosphate ribosyltransferase, EC 2.4.2.1
   Phosphate + Nicotinate D-ribonucleoside → H+ + Ribose 1-phosphate + Niacin  (cytosol)
   Genes: APHY01000022_1_110 or APHY01000036_1_4

11. Xanthosine:orthophosphate ribosyltransferase, EC 2.4.2.1
   Phosphate + Xanthosine → Ribose 1-phosphate + XAN  (cytosol)
   Genes: APHY01000022_1_110 or APHY01000036_1_4

Genes: APHY01000022_1_110, APHY01000036_1_4, APHY01000035_1_12

Subsystem: xanthine and xanthosine salvage